One subsystem of AGORA2 Escherichia coli Envira 8 11, a genome-scale metabolic model of Escherichia coli Envira 8 11, version 2.01: 6 reactions and 9 genes.

1. 4 hydroxybenzoate carboxy lyase phenol forming
   4-hydroxybenzoate + H+ <=> CO2 + Phenol  (cytosol)
   Genes: ECENVIRA811_RS26580

2. 4-Nitrophenyl phosphate phosphohydrolase, EC 3.1.3.1, 3.1.3.2, 3.1.3.41
   4-nitrophenyl phosphate(2-) + H2O => H+ + phosphate + 4-Hydroxynitrobenzene, p-Nitrophenol  (cytosol)
   Genes: (ECENVIRA811_RS04415 or WP_000814412.1) or (WP_000985541.1 or WP_000114234.1)

3. ATP:anthranilate N-adenylyltransferase
   anthranilate + ATP <=> N-Adenylylanthranilate + Diphosphate  (cytosol)
   Genes: ECENVIRA811_RS03115

4. 4-aminobenzoate,NADPH:oxygen oxidoreductase (1-hydroxylating, decarboxylating)
   4-Aminobenzoate + 2 H+ + NADPH + O2 => 4-Aminophenol + CO2 + H2O + NADP+  (cytosol)
   Genes: ECENVIRA811_RS01940 or WP_001175460.1

5. 4-aminobenzoate,NADH:oxygen oxidoreductase (1-hydroxylating, decarboxylating)
   4-Aminobenzoate + 2 H+ + NADH + O2 => 4-Aminophenol + CO2 + H2O + NAD+  (cytosol)
   Genes: WP_001175460.1 or ECENVIRA811_RS01940

6. Acylamide aminohydrolase, EC 3.5.1.4
   Benzamide + H2O => benzoate + Ammonium  (cytosol)
   Genes: ECENVIRA811_RS03515

Genes: ECENVIRA811_RS26580, ECENVIRA811_RS04415, WP_000814412.1, WP_000985541.1, WP_000114234.1, ECENVIRA811_RS03115, ECENVIRA811_RS01940, WP_001175460.1, ECENVIRA811_RS03515

Subsystem: Aminobenzoate degradation